Organism: Buchnera aphidicola str. APS (Acyrthosiphon pisum)
Category: Metabolite Pathway / Metabolic
Propagated by homology from SMP0001001

Description
The biosynthesis of shikimate starts with D-Erythrose-4-phosphate getting transformed into 3-deoxy-D-arabino-heptulosonate-7-phosphate through a phospho-2-dehydro-3-deoxyheptonate aldolase. This is followed by a 3-dehydroquinate synthase converting the 3-deoxy-D-arabino-heptulosonate-7-phosphate into a 3-dehydroquinate which in turn is conveted to 3-dehydroshikimate through a 3-dehydroquinate dehydratase. A this point 3-dehydroshikimate can be turned into Shikimic acid through 2 different reactions involving an NADPH driven Quinate/shikimate dehydrogenase or a NADPH driven shikimate dehydrogenase 2. Shikimate can also be transported through a shikimate:H+ symporter.

Pathway: Secondary Metabolites: Shikimate Pathway (SMP0464167)